Cardiolipin Biosynthesis CL(i-14:0/a-13:0/a-21:0/i-24:0) (SMP0060919, PW061869)

Organism: Homo sapiens
Category: Disease

Reactions and transport
1. NADH + Dihydroxyacetone phosphate + Hydrogen Ion => NAD + Glycerol 3-phosphate; catalyst: Glycerol-3-phosphate dehydrogenase [NAD(+)], cytoplasmic (GPD1)
2. Isotetradecanoyl-CoA + Glycerol 3-phosphate => Coenzyme A + LPA(i-14:0/0:0); catalyst: Glycerol-3-phosphate acyltransferase 1, mitochondrial (GPAM)
3. LPA(i-14:0/0:0) + Anteisotridecanoyl-CoA => Coenzyme A + PA(i-14:0/a-13:0); catalyst: 1-acyl-sn-glycerol-3-phosphate acyltransferase epsilon (AGPAT5)
4. Cytidine triphosphate + PA(i-14:0/a-13:0) => CDP-DG(i-14:0/a-13:0) + Pyrophosphate; catalyst: Phosphatidate cytidylyltransferase 2 (CDS2); EC 2.7.7.41
5. CDP-DG(i-14:0/a-13:0) + Glycerol 3-phosphate => Cytidine monophosphate + PGP(i-14:0/a-13:0); catalyst: CDP-diacylglycerol--glycerol-3-phosphate 3-phosphatidyltransferase, mitochondrial (PGS1); EC 2.7.8.5
6. Water + PGP(i-14:0/a-13:0) => PG(i-14:0/a-13:0) + Phosphate; catalyst: Phosphatidylglycerophosphatase and protein-tyrosine phosphatase 1 (PTPMT1)
7. CDP-DG(a-21:0/i-24:0) + PG(i-14:0/a-13:0) => CL(i-14:0/a-13:0/a-21:0/i-24:0) + Cytidine monophosphate; catalyst: Cardiolipin synthase (CRLS1)

Linked pathways
Glycolysis via Dihydroxyacetone phosphate

Proteins
Phosphatidate cytidylyltransferase 2 (CDS2, O95674); Cardiolipin synthase (CRLS1, Q9UJA2); CDP-diacylglycerol--glycerol-3-phosphate 3-phosphatidyltransferase, mitochondrial (PGS1, Q32NB8); Glycerol-3-phosphate acyltransferase 1, mitochondrial (GPAM, Q9HCL2); Glycerol-3-phosphate dehydrogenase [NAD(+)], cytoplasmic (GPD1, P21695); Phosphatidylglycerophosphatase and protein-tyrosine phosphatase 1 (PTPMT1, Q8WUK0); 1-acyl-sn-glycerol-3-phosphate acyltransferase epsilon (AGPAT5, Q9NUQ2)

Metabolites
Anteisotridecanoyl-CoA; CDP-DG(a-21:0/i-24:0); CDP-DG(i-14:0/a-13:0); CL(i-14:0/a-13:0/a-21:0/i-24:0); Coenzyme A; Cytidine monophosphate; Cytidine triphosphate; Dihydroxyacetone phosphate; Glycerol 3-phosphate; Hydrogen Ion; Isotetradecanoyl-CoA; LPA(i-14:0/0:0); NAD; NADH; PA(i-14:0/a-13:0); PG(i-14:0/a-13:0); PGP(i-14:0/a-13:0); Phosphate; Pyrophosphate; Water

Description
Cardiolipin (CL) is an important component of the inner mitochondrial membrane where it constitutes about 20% of the total lipid composition. It is essential for the optimal function of numerous enzymes that are involved in mitochondrial energy metabolism. (Wikipedia) Cardiolipin biosynthesis occurs mainly in the mitochondria, but there also exists an alternative synthesis route for CDP-diacylglycerol that takes place in the endoplasmic reticulum. This second route may supplement this pathway. All membrane-localized enzymes are coloured dark green in the image. First, dihydroxyacetone phosphate (or glycerone phosphate) from glycolysis is used by the cytosolic enzyme glycerol-3-phosphate dehydrogenase [NAD(+)] to synthesize sn-glycerol 3-phosphate. Second, the mitochondrial outer membrane enzyme glycerol-3-phosphate acyltransferase esterifies an acyl-group to the sn-1 position of sn-glycerol 3-phosphate to form 1-acyl-sn-glycerol 3-phosphate (lysophosphatidic acid or LPA). Third, the enzyme 1-acyl-sn-glycerol-3-phosphate acyltransferase converts LPA into phosphatidic acid (PA or 1,2-diacyl-sn-glycerol 3-phosphate) by esterifying an acyl-group to the sn-2 position of the glycerol backbone. PA is then transferred to the inner mitochondrial membrane to continue cardiolipin synthesis. Fourth, magnesium-dependent phosphatidate cytidylyltransferase catalyzes the conversion of PA into CDP-diacylglycerol. Fifth, CDP-diacylglycerol--glycerol-3-phosphate 3-phosphatidyltransferase synthesizes phosphatidylglycerophosphate (PGP). Sixth, phosphatidylglycerophosphatase and protein-tyrosine phosphatase dephosphorylates PGP to form phosphatidylglycerol (PG). Last, cardiolipin synthase catalyzes the synthesis of cardiolipin by transferring a phosphatidyl group from a second CDP-diacylglycerol to PG. It requires a divalent metal cation cofactor. Newly synthesized cardiolipins undergo remodeling, a process carried out by the enzyme tafazzin. A mutated tafazzin gene disrupts this post-synthetic remodeling and causes Barth syndrome (BTHS), an X-linked human disease (PMID: 16973164). BTHS patients seem to lack acyl specificity and consequently, many potential cardiolipin species can exist (PMID: 16226238).

References
PMID 16678169, PMID 21173190, PMID 22409430, PMID 18238778, PMID 16460752, PMID 24549054, PMID 7772607, PMID 14702039, PMID 17974005